One subsystem of 1316409.3 (emmamglass/PATHGENN), a genome-scale metabolic model of Streptococcus sp. HSISB1: 4 reactions and 4 genes.
The model file names no subsystems; reactions are grouped by the subsystem or pathway that their identifiers have in BiGG, VMH, KEGG or MetaCyc, so a group may be only a fragment of its pathway.
Identifiers like sgg:SGGBAA2069_c10150 are KEGG genes, often of other species, which seem to stand in for this genome's matching genes.

1. 5,10-methylenetetrahydromethanopterin:glycine hydroxymethyltransferase, EC 2.1.2.-, 2.1.2.1
   H4MPT + L-Serine <=> 5,10-Methylenetetrahydromethanopterin + H2O + Glycine  (cytosol)
   Genes: sgg:SGGBAA2069_c10150

2. Phosphofructokinase, EC 2.7.1.11
   ATP + D-fructose-6-phosphate <=> D-fructose-1,6-bisphosphate + ADP + H+  (cytosol)
   Genes: slu:KE3_0819

3. Fructose-Bisphosphate Aldolase, Putative, EC 4.1.2.13
   Glycerone-phosphate + Glyceraldehyde3-phosphate <=> D-fructose-1,6-bisphosphate  (cytosol)
   Genes: sga:GALLO_0255

4. (2S)-Lactyl-2-Diphospho-5'-Guanosine:7,8-Didemethyl-8-Hydroxy-5-Deazariboflavin Lactylphosphotransferase, EC 2.7.8.28
   7,8-didemethyl-8-hydroxy-5-deazariboflavin + lactyl-(2)-diphospho-(5')-guanosine => 10-[(2S,3S,4R)-5-{[(1S)-1-carboxylatoethyl phosphonato]oxy}-2,3,4-trihydroxypentyl]-8-hydroxy- 2,4-dioxo-2H,3H,4H,10H-pyrimido[4,5-b]quinolin-3-ide + H+ + GMP  (cytosol)
   Genes: msi:Msm_0974

Subsystem: Methane metabolism